Blautia hydrogenotrophica DSM 10507 (danielriosgarza/hungerGamesModel): Citric acid cycle
Organism: Blautia hydrogenotrophica DSM 10507
6 reactions and 10 genes.

1. Fumarase (FUM), EC 4.2.1.2
   Fumarate + H2O <=> (S)-malate(2-)  (cytoplasm)
   Genes: 476272.21.peg.497 or 476272.21.peg.498

2. Isocitrate Dehydrogenase (NADP) (ICDHy)
   Isocitrate + NADP+ => 2-Oxoglutarate + CO2 + NADPH  (cytoplasm)
   Genes: 476272.21.peg.3355

3. Oxaloacetate synthase, reversible (OAASr)
   Citrate + CoA + H+ <=> Acetyl-CoA + H2O + Oxaloacetate  (cytoplasm)
   Genes: 476272.21.peg.3776 or 476272.21.peg.3870

4. phosphoenolpyruvate carboxykinase (PPCKr)
   ATP + Oxaloacetate <=> ADP + CO2 + Phosphoenolpyruvate  (cytoplasm)
   Genes: 476272.21.peg.2169

5. pyruvate carboxylase (PC), EC 6.4.1.1
   ATP + Bicarbonate + pyruvate => ADP + H+ + Oxaloacetate + phosphate  (cytoplasm)
   Genes: 476272.21.peg.3796 and 476272.21.peg.3797

6. succinyl-CoA synthetase (ADP-forming) (SUCOAS), EC 6.2.1.5
   ATP + CoA + Succinate <=> ADP + phosphate + Succinyl-CoA  (cytoplasm)
   Genes: 476272.21.peg.1739 and 476272.21.peg.1740